28188.26 (emmamglass/Bacterial_Pathogens_GENRE_Database): Pyruvate metabolism
Organism: Capnocytophaga canimorsus
7 reactions and 8 genes.
The model file names no subsystems; reactions are grouped by the subsystem or pathway that their identifiers have in BiGG, VMH, KEGG or MetaCyc, so a group may be only a fragment of its pathway.
Identifiers like ccm:Ccan_09210 are KEGG genes, often of other species, which seem to stand in for this genome's matching genes.

reaction | equation | compartment | EC | gene rule | PMID
rxn32413_c: ATP:acetate adenylyltransferase | ATP + Acetate -> Acetyl adenylate + PPi | cytosol | 6.2.1.1 | ccm:Ccan_09210 | -
rxn33484_c: Acetyl Adenylate:Coa Acetyltransferase | CoA + Acetyl adenylate <-> AMP + Acetyl-CoA + H+ | cytosol | 6.2.1.1 | ccm:Ccan_09210 | -
rxn27983_c: Malate Dehydrogenase (Oxaloacetate Decarboxylating) (Nadp+) | L-Malate + NADP <-> NADPH + CO2 + Pyruvate | cytosol | 1.1.1.40 | ccm:Ccan_18960 | -
rxn01667_c: NTP:pyruvate O2-phosphotransferase | NTP + Pyruvate <-> NDP + Phosphoenolpyruvate + H+ | cytosol | 2.7.1.40 | ccm:Ccan_02730 | -
rxn32421_c: Phosphoenolpyruvate Carboxylase | H2O + CO2 + Phosphoenolpyruvate <-> Phosphate + Oxaloacetate + H+ | cytosol | 4.1.1.31 | ccm:Ccan_10960 | -
rxn33079_c: Glyoxalase Ii | (R)-S-Lactoylglutathione + H2O <-> D-Lactate + GSH + H+ | cytosol | 3.1.2.6 | bti:BTG_02070 or ccm:Ccan_14180 | -
rxn38132_c: (R)-S-Lactoylglutathione methylglyoxal-lyase (isomerizing) | (R)-S-Lactoylglutathione <-> 2-Oxopropanal + GSH | cytosol | 4.4.1.5 | gwc:GWCH70_1275 or capq:CGC52_08635 | -

Genes: ccm:Ccan_09210, ccm:Ccan_18960, ccm:Ccan_10960, ccm:Ccan_02730, bti:BTG_02070, ccm:Ccan_14180, gwc:GWCH70_1275, capq:CGC52_08635